One subsystem of SRR9222439.asm1 (Gibbons-Lab/2021_microbiome_course_data), a genome-scale metabolic model of an organism or community that the file does not name: 57 reactions and 4 genes.
The model file names no subsystems; reactions are grouped by the subsystem or pathway that their identifiers have in BiGG, VMH, KEGG or MetaCyc, so a group may be only a fragment of its pathway.

reaction | equation | compartment | EC | gene rule | PMID
4-aminobutyrate transport via diffusion (extracellular to periplasm) | 4-Aminobutanoate [extracellular space] ⇌ 4-Aminobutanoate [periplasm] | several | - | - | -
Acetoacetate transport via diffusion (extracellular to periplasm) | Acetoacetate [extracellular space] ⇌ Acetoacetate [periplasm] | several | - | - | -
Adenine transport via diffusion (extracellular to periplasm) | Adenine [extracellular space] ⇌ Adenine [periplasm] | several | - | - | -
Agmatine transport via diffusion (extracellular to periplasm) | Agmatine [extracellular space] ⇌ Agmatine [periplasm] | several | - | - | -
L-alanine transport via diffusion (extracellular to periplasm) | L-Alanine [extracellular space] ⇌ L-Alanine [periplasm] | several | - | - | -
Allose transport via diffusion (extracellular to periplasm) | D-Allose [extracellular space] ⇌ D-Allose [periplasm] | several | - | - | -
GlcNAc-anhMurNAc transport via diffusion (extracellular to periplasm) | N-Acetyl-D-glucosamine(anhydrous)N-Acetylmuramic acid [extracellular space] ⇌ N-Acetyl-D-glucosamine(anhydrous)N-Acetylmuramic acid [periplasm] | several | - | - | -
L-arginine transport via diffusion (extracellular to periplasm) | L-Arginine [extracellular space] ⇌ L-Arginine [periplasm] | several | - | - | -
L-asparagine transport via diffusion (extracellular to periplasm) | L-Asparagine [extracellular space] ⇌ L-Asparagine [periplasm] | several | - | - | -
Butyrate transport via diffusion (extracellular to periplasm) | Butyrate (n-C4:0) [extracellular space] ⇌ Butyrate (n-C4:0) [periplasm] | several | - | - | -
Calcium (Ca+2) transport via diffusion (extracellular to periplasm) | Calcium [extracellular space] ⇌ Calcium [periplasm] | several | 3.6.3.8 | - | -
Cadmium (Cd+2) transport via diffusion (extracellular to periplasm) | Cadmium [extracellular space] ⇌ Cadmium [periplasm] | several | - | - | -
Chloramphenicol transport via diffusion (extracellular to periplasm) | Chloramphenicol [extracellular space] ⇌ Chloramphenicol [periplasm] | several | - | - | -
CO2 transport via diffusion (extracellular to periplasm) | CO2 [extracellular space] ⇌ CO2 [periplasm] | several | - | none (spontaneous) | -
D-cysteine transport via diffusion (extracellular to periplasm) | D-Cysteine [extracellular space] ⇌ D-Cysteine [periplasm] | several | - | - | -
1,5-Diaminopentane transport via diffusion (extracellular to periplasm) | 1,5-Diaminopentane [extracellular space] ⇌ 1,5-Diaminopentane [periplasm] | several | - | - | -
Decanoate transport via diffusion (extracellular to periplasm) | Decanoate (n-C10:0) [extracellular space] ⇌ Decanoate (n-C10:0) [periplasm] | several | - | - | -
Doxorubicin transport via diffusion (extracellular to periplasm) | Doxorubicin [extracellular space] ⇌ Doxorubicin [periplasm] | several | - | - | -
Iron (II) transport via diffusion (extracellular to periplasm) | Fe2+ [extracellular space] ⇌ Fe2+ [periplasm] | several | - | k141_17_60 | -
Fumarate transport via diffusion (extracellular to periplasm) | Fumarate [extracellular space] ⇌ Fumarate [periplasm] | several | - | - | -
Fusidic acid transport via diffusion (extracellular to periplasm) | Fusidic acid [extracellular space] ⇌ Fusidic acid [periplasm] | several | - | - | -
D-glucuronat transport via diffusion (extracellular to periplasm) | D-Glucuronate [extracellular space] ⇌ D-Glucuronate [periplasm] | several | - | - | -
L-glutamine transport via diffusion (extracellular to periplasm) | L-Glutamine [extracellular space] ⇌ L-Glutamine [periplasm] | several | - | - | -
Glycine betaine transport via diffusion (extracellular to periplasm) | Glycine betaine [extracellular space] ⇌ Glycine betaine [periplasm] | several | - | - | -
Glycine transport via diffusion (extracellular to periplasm) | Glycine [extracellular space] ⇌ Glycine [periplasm] | several | - | - | -
H2O transport via diffusion (extracellular to periplasm) | H2O [extracellular space] ⇌ H2O [periplasm] | several | - | none (spontaneous) | -
Hydrogen transport via diffusion (extracellular to periplasm) | Hydrogen [extracellular space] ⇌ Hydrogen [periplasm] | several | - | k141_20_111 and k141_20_114 and k141_20_115 | -
Hexanoate transport via diffusion (extracellular to periplasm) | Hexanoate (n-C6:0) [extracellular space] ⇌ Hexanoate (n-C6:0) [periplasm] | several | - | - | -
Indole transport via diffusion (extracellular to periplasm) | Indole [extracellular space] ⇌ Indole [periplasm] | several | - | - | -
L-alanyl-L-glutamate transport via diffusion (extracellular to periplasm) | L-alanine-L-glutamate [extracellular space] ⇌ L-alanine-L-glutamate [periplasm] | several | - | - | -
D-Malate transport via diffusion (extracellular to periplasm) | D-Malate [extracellular space] ⇌ D-Malate [periplasm] | several | - | - | -
Malate transport via diffusion (extracellular to periplasm) | L-Malate [extracellular space] ⇌ L-Malate [periplasm] | several | - | - | -
Methanol transport via diffusion (extracellular to periplasm) | Methanol [extracellular space] ⇌ Methanol [periplasm] | several | - | none (spontaneous) | -
D-methionine transport via diffusion (extracellular to periplasm) | D-Methionine [extracellular space] ⇌ D-Methionine [periplasm] | several | - | - | -
L-methionine transport via diffusion (extracellular to periplasm) | L-Methionine [extracellular space] ⇌ L-Methionine [periplasm] | several | - | - | -
Magnesium (Mg+2) transport via diffusion (extracellular to periplasm) | Magnesium [extracellular space] ⇌ Magnesium [periplasm] | several | - | - | -
Ammonia transport via diffusion (extracellular to periplasm) | Ammonium [extracellular space] ⇌ Ammonium [periplasm] | several | - | none (spontaneous) | -
Nitrate transport via diffusion (extracellular to periplasm) | Nitrate [extracellular space] ⇌ Nitrate [periplasm] | several | - | - | -
Oxygen transport via diffusion (extracellular to periplasm) | O2 [extracellular space] ⇌ O2 [periplasm] | several | - | none (spontaneous) | -
Octanoate transport via diffusion (extracellular to periplasm) | Octanoate (n-C8:0) [extracellular space] ⇌ Octanoate (n-C8:0) [periplasm] | several | - | - | -
Ornithine transport via diffusion (extracellular to periplasm) | Ornithine [extracellular space] ⇌ Ornithine [periplasm] | several | - | - | -
Phenethylamine transport via diffusion (extracellular to periplasm) | Phenethylamine [extracellular space] ⇌ Phenethylamine [periplasm] | several | - | - | -
Pantothenate transport via diffusion (extracellular to periplasm) | (R)-Pantothenate [extracellular space] ⇌ (R)-Pantothenate [periplasm] | several | - | - | -
Propionate transport via diffusion | Propionate (n-C3:0) [extracellular space] ⇌ Propionate (n-C3:0) [periplasm] | several | - | - | -
L-Prolinylglycine transport via diffusion (extracellular to periplasm) | L-Prolinylglycine [extracellular space] ⇌ L-Prolinylglycine [periplasm] | several | - | - | -
L-proline transport via diffusion (extracellular to periplasm) | L-Proline [extracellular space] ⇌ L-Proline [periplasm] | several | - | - | -
Putrescine transport via diffusion (extracellular to periplasm) | Putrescine [extracellular space] ⇌ Putrescine [periplasm] | several | - | - | -
Ribose transport via diffusion (extracellular to periplasm) | D-Ribose [extracellular space] ⇌ D-Ribose [periplasm] | several | - | - | -
L-serine transport via diffusion (extracellular to periplasm) | L-Serine [extracellular space] ⇌ L-Serine [periplasm] | several | - | - | -
Sulfite transport via diffusion (extracellular to periplasm) | Sulfite [extracellular space] ⇌ Sulfite [periplasm] | several | - | - | -
Sulfate transport via diffusion (extracellular to periplasm) | Sulfate [extracellular space] ⇌ Sulfate [periplasm] | several | - | - | -
Spermidine transport via diffusion (extracellular to periplasm) | Spermidine [extracellular space] ⇌ Spermidine [periplasm] | several | - | - | -
Tartrate transport via diffusion (extracellular to periplasm) | L-tartrate [extracellular space] ⇌ L-tartrate [periplasm] | several | - | - | -
L-threonine transport via diffusion (extracellular to periplasm) | L-Threonine [extracellular space] ⇌ L-Threonine [periplasm] | several | - | - | -
Tetracycline transport via diffusion (extracellular to periplasm) | Tetracycline [extracellular space] ⇌ Tetracycline [periplasm] | several | - | - | -
Uracil transport via diffusion (extracellular to periplasm) | Uracil [extracellular space] ⇌ Uracil [periplasm] | several | - | - | -
Urea transport via diffusion (extracellular to periplasm) | Urea [extracellular space] ⇌ Urea [periplasm] | several | - | - | -

Genes: k141_17_60, k141_20_111, k141_20_114, k141_20_115

Subsystem: Transport, Outer Membrane Porin